# Amino sugar and nucleotide sugar metabolism - Klebsiella pneumoniae subsp. pneumoniae KPNIH32
KEGG pathway kpg00520
Organism: Klebsiella pneumoniae subsp. pneumoniae KPNIH32 (Prokaryotes > Bacteria > Enterobacteria > Klebsiella)
The steps and any description are KEGG's general ones. This genome's genes are matched to them by orthology.
Class: Metabolism > Glycan biosynthesis and metabolism

## UDP-MurNAc biosynthesis, Fru-6P => UDP-MurNAc (module M00995, complete in this genome)
(1) D-Fructose 6-phosphate => D-Glucosamine 6-phosphate. L-Glutamine + D-Fructose 6-phosphate <=> L-Glutamate + D-Glucosamine 6-phosphate (R00768, EC 2.6.1.16). Catalysed by glutamine---fructose-6-phosphate transaminase (isomerizing): KPNIH32_27570.
(2) D-Glucosamine 6-phosphate <=> alpha-D-Glucosamine 1-phosphate. alpha-D-Glucosamine 1-phosphate <=> D-Glucosamine 6-phosphate (R02060, EC 5.4.2.10). Catalysed by phosphoglucosamine mutase: glmM (KPNIH32_24680).
(3) alpha-D-Glucosamine 1-phosphate => N-Acetyl-alpha-D-glucosamine 1-phosphate. Acetyl-CoA + alpha-D-Glucosamine 1-phosphate <=> CoA + N-Acetyl-alpha-D-glucosamine 1-phosphate (R05332, EC 2.3.1.157). Catalysed by bifunctional UDP-N-acetylglucosamine pyrophosphorylase / glucosamine-1-phosphate N-acetyltransferase: glmU (KPNIH32_27575).
(4) N-Acetyl-alpha-D-glucosamine 1-phosphate => UDP-N-acetyl-alpha-D-glucosamine. UTP + N-Acetyl-alpha-D-glucosamine 1-phosphate <=> Diphosphate + UDP-N-acetyl-alpha-D-glucosamine (R00416, EC 2.7.7.23). Catalysed by bifunctional UDP-N-acetylglucosamine pyrophosphorylase / glucosamine-1-phosphate N-acetyltransferase: glmU.
(5) UDP-N-acetyl-alpha-D-glucosamine => UDP-N-acetyl-3-(1-carboxyvinyl)-D-glucosamine. Phosphoenolpyruvate + UDP-N-acetyl-alpha-D-glucosamine <=> UDP-N-acetyl-3-(1-carboxyvinyl)-D-glucosamine + Orthophosphate (R00660, EC 2.5.1.7). Catalysed by UDP-N-acetylglucosamine 1-carboxyvinyltransferase: KPNIH32_24745.
(6) UDP-N-acetyl-3-(1-carboxyvinyl)-D-glucosamine => UDP-N-acetylmuramate. UDP-N-acetylmuramate + NAD+ <=> UDP-N-acetyl-3-(1-carboxyvinyl)-D-glucosamine + NADH + H+ (R03191, EC 1.3.1.98). Catalysed by UDP-N-acetylmuramate dehydrogenase: murB (KPNIH32_01065). Alternatively: UDP-N-acetylmuramate + NADP+ <=> UDP-N-acetyl-3-(1-carboxyvinyl)-D-glucosamine + NADPH + H+ (R03192, EC 1.3.1.98). Catalysed by UDP-N-acetylmuramate dehydrogenase: murB.

## UDP-Glc biosynthesis, Glc => UDP-Glc (module M00549, complete in this genome)
(1) alpha-D-Glucose => alpha-D-Glucose 6-phosphate. ATP + alpha-D-Glucose <=> ADP + alpha-D-Glucose 6-phosphate (R01786, EC 2.7.1.2). Catalysed by glucokinase: glk (KPNIH32_19565).
(2) alpha-D-Glucose 6-phosphate <=> D-Glucose 1-phosphate. D-Glucose 1-phosphate <=> alpha-D-Glucose 6-phosphate (R00959, EC 5.4.2.2). Catalysed by phosphoglucomutase: KPNIH32_08055.
(3) D-Glucose 1-phosphate <=> UDP-glucose. UTP + D-Glucose 1-phosphate <=> Diphosphate + UDP-glucose (R00289, EC 2.7.7.9). Catalysed by UTP--glucose-1-phosphate uridylyltransferase: KPNIH32_16155, KPNIH32_18400.

## UDP-Gal biosynthesis, Gal => UDP-Gal (module M00554, complete in this genome)
(1) alpha-D-Galactose => alpha-D-Galactose 1-phosphate. ATP + alpha-D-Galactose <=> ADP + alpha-D-Galactose 1-phosphate (R01092, EC 2.7.1.6). Catalysed by galactokinase: KPNIH32_08330.
(2) alpha-D-Galactose 1-phosphate <=> UDP-alpha-D-galactose. UDP-glucose + alpha-D-Galactose 1-phosphate <=> D-Glucose 1-phosphate + UDP-alpha-D-galactose (R00955, EC 2.7.7.12). Catalysed by UDPglucose--hexose-1-phosphate uridylyltransferase: KPNIH32_08335.

## UDP-GlcA/GalA biosynthesis, UDP-Glc => UDP-GlcA => UDP-GalA (module M00999, complete in this genome)
(1) UDP-glucose => UDP-glucuronate. UDP-glucose + H2O + 2 NAD+ <=> UDP-glucuronate + 2 NADH + 2 H+ (R00286, EC 1.1.1.22). Catalysed by UDPglucose 6-dehydrogenase: KPNIH32_18325.
(2) UDP-glucuronate <=> UDP-D-galacturonate (R01385, EC 5.1.3.6). Catalysed by UDP-glucuronate 4-epimerase: KPNIH32_18295, KPNIH32_18320.

## UDP-Galf biosynthesis, UDP-Glc => UDP-Galf (module M01004, complete in this genome)
(1) UDP-glucose <=> UDP-alpha-D-galactose (R00291, EC 5.1.3.2). Catalysed by UDP-glucose 4-epimerase: KPNIH32_08340.
(2) UDP-alpha-D-galactose <=> UDP-alpha-D-galactofuranose (R00505, EC 5.4.99.9). Catalysed by UDP-galactopyranose mutase: KPNIH32_18265.

## Further reactions
  1,6-Anhydro-N-acetyl-beta-muramate => N-Acetylmuramic acid 6-phosphate. ATP + 1,6-Anhydro-N-acetyl-beta-muramate + H2O <=> ADP + N-Acetylmuramic acid 6-phosphate (R12755, EC 2.7.1.170). Catalysed by anhydro-N-acetylmuramic acid kinase: anmK (KPNIH32_14965).
  N-Acetyl-D-glucosamine => N-Acetyl-D-glucosamine 6-phosphate. ATP + N-Acetyl-D-glucosamine <=> ADP + N-Acetyl-D-glucosamine 6-phosphate (R01201, EC 2.7.1.59). Catalysed by N-acetylglucosamine kinase: KPNIH32_10335.
  D-Fructose 6-phosphate <=> D-Mannose 6-phosphate. D-Mannose 6-phosphate <=> D-Fructose 6-phosphate (R00772, EC 5.3.1.8). Catalysed by mannose-6-phosphate isomerase: KPNIH32_12395.
  D-Glucosamine 6-phosphate => D-Fructose 6-phosphate. D-Glucosamine 6-phosphate + H2O <=> D-Fructose 6-phosphate + Ammonia (R00765, EC 3.5.99.6). Catalysed by glucosamine-6-phosphate deaminase: nagB (KPNIH32_07990).
  UDP-N-acetyl-alpha-D-glucosamine <=> UDP-N-acetyl-D-mannosamine (R00420, EC 5.1.3.14). Catalysed by UDP-N-acetylglucosamine 2-epimerase (non-hydrolysing): KPNIH32_00725.
  Chitin => N-Acetyl-D-glucosamine. Chitin + H2O <=> N-Acetyl-D-glucosamine + Chitin (R01206, EC 3.2.1.14). Catalysed by chitinase: KPNIH32_10745.
  N-Acetyl-D-mannosamine 6-phosphate <=> N-Acetyl-D-glucosamine 6-phosphate. N-Acetyl-D-glucosamine 6-phosphate <=> N-Acetyl-D-mannosamine 6-phosphate (R02087, EC 5.1.3.9). Catalysed by N-acylglucosamine-6-phosphate 2-epimerase: KPNIH32_24885.
  N-Acetyl-D-glucosamine 6-phosphate => D-Glucosamine 6-phosphate. N-Acetyl-D-glucosamine 6-phosphate + H2O <=> D-Glucosamine 6-phosphate + Acetate (R02059, EC 3.5.1.25). Catalysed by N-acetylglucosamine-6-phosphate deacetylase: nagA (KPNIH32_07985).
  N-Acetyl-D-glucosamine => N-Acetyl-D-glucosamine 6-phosphate. Protein N(pi)-phospho-L-histidine + N-Acetyl-D-glucosamine <=> Protein histidine + N-Acetyl-D-glucosamine 6-phosphate (R05199, EC 2.7.1.193). Catalysed by sugar PTS system EIIA component: KPNIH32_19705; N-acetylglucosamine PTS system EIICBA or EIICB component: KPNIH32_07995.
  Chitin => Chitobiose. Chitin + H2O <=> Chitobiose + Chitin (R02334, EC 3.2.1.14). Catalysed by chitinase: KPNIH32_10745.
  Chitobiose => N-Acetyl-D-glucosamine. Chitobiose + H2O <=> 2 N-Acetyl-D-glucosamine (R00022, EC 3.2.1.52). Catalysed by beta-N-acetylhexosaminidase: KPNIH32_10260.
  N-Acetylmuramic acid 6-phosphate <=> N-Acetyl-D-glucosamine 6-phosphate. (R)-Lactate + N-Acetyl-D-glucosamine 6-phosphate <=> N-Acetylmuramic acid 6-phosphate + H2O (R08555, EC 4.2.1.126). Catalysed by N-acetylmuramic acid 6-phosphate etherase: KPNIH32_12605, murQ (KPNIH32_27135).
  N-Acetylmuramate => N-Acetylmuramic acid 6-phosphate. N-Acetylmuramate + Protein N(pi)-phospho-L-histidine <=> N-Acetylmuramic acid 6-phosphate + Protein histidine (R08559, EC 2.7.1.192). Catalysed by sugar PTS system EIIA component: KPNIH32_19705; N-acetylmuramic acid PTS system EIICB component: murP (KPNIH32_27140).
  alpha-D-Glucose 6-phosphate <=> beta-D-Fructose 6-phosphate (R02740, EC 5.3.1.9). Catalysed by glucose-6-phosphate isomerase: pgi (KPNIH32_01385).
  alpha-D-Glucose 6-phosphate <=> D-Fructose 6-phosphate (R13199, EC 5.3.1.9). Catalysed by glucose-6-phosphate isomerase: pgi.
  D-Glucose 1-phosphate <=> ADP-glucose. ATP + D-Glucose 1-phosphate <=> Diphosphate + ADP-glucose (R00948, EC 2.7.7.27). Catalysed by glucose-1-phosphate adenylyltransferase: glgC (KPNIH32_25825).
  D-Glucose 1-phosphate => dTDP-glucose. dTTP + D-Glucose 1-phosphate <=> Diphosphate + dTDP-glucose (R02328, EC 2.7.7.24). Catalysed by glucose-1-phosphate thymidylyltransferase: KPNIH32_00740, KPNIH32_18340.
  1,4-beta-D-Xylan => D-Xylose. D-Xylose + 1,4-beta-D-Xylan <=> 1,4-beta-D-Xylan + H2O (R01433, EC 3.2.1.37). Catalysed by xylan 1,4-beta-xylosidase: KPNIH32_03050.
  UDP-L-arabinose <=> UDP-L-arabinofuranose (R09009, EC 5.4.99.9). Catalysed by UDP-galactopyranose mutase: KPNIH32_18265.
  D-Mannose => D-Mannose 6-phosphate. Protein N(pi)-phospho-L-histidine + D-Mannose <=> Protein histidine + D-Mannose 6-phosphate (R02630, EC 2.7.1.191). Catalysed by mannose PTS system EIIA component: KPNIH32_07235; mannose PTS system EIIAB component: KPNIH32_16860; mannose PTS system EIIC component: KPNIH32_16865; mannose PTS system EIID component: KPNIH32_16870.
  D-Fructose => D-Fructose 6-phosphate. ATP + D-Fructose <=> ADP + D-Fructose 6-phosphate (R00760, EC 2.7.1.4). Catalysed by fructokinase: KPNIH32_05660, KPNIH32_06955, KPNIH32_21725.
  D-Glucose => alpha-D-Glucose 6-phosphate. Protein N(pi)-phospho-L-histidine + D-Glucose <=> Protein histidine + alpha-D-Glucose 6-phosphate (R02738, EC 2.7.1.199). Catalysed by sugar PTS system EIIA component: KPNIH32_19705; glucose PTS system EIICB or EIICBA component: KPNIH32_10235; maltose/glucose PTS system EIICB component: KPNIH32_12380.

## Modules complete in this genome
  UDP-Glc biosynthesis, Glc => UDP-Glc (M00549)
  UDP-Gal biosynthesis, Gal => UDP-Gal (M00554)
  UDP-GlcNAc biosynthesis, prokaryotes, Fru-6P => UDP-GlcNAc (M00909)
  UDP-MurNAc biosynthesis, Fru-6P => UDP-MurNAc (M00995)
  UDP-GlcA/GalA biosynthesis, UDP-Glc => UDP-GlcA => UDP-GalA (M00999)
  UDP-Galf biosynthesis, UDP-Glc => UDP-Galf (M01004)
